Riboflavin metabolism in Shewanella oneidensis MR-1
Subsystem of Luo2022 - iLJ1162-genome-scale metabolic network Shewanella oneidensis MR-1 (matthew169169/aivc), a genome-scale metabolic model of Shewanella oneidensis MR-1. It holds 20 reactions and 13 genes.
The model file names no subsystems; reactions are grouped by the subsystem or pathway that their identifiers have in BiGG, VMH, KEGG or MetaCyc, so a group may be only a fragment of its pathway.

- H2O + FAD → AMP + FMN + 2 H+ in the cytosol. FAD nucleotidohydrolase (EC 3.6.1.9), encoded by G_SO_3442 [SO_3442].
- ATP + FMN → PPi + FAD in the cytosol. ATP:FMN adenylyltransferase (EC 2.7.7.2), encoded by G_SO_3533 [SO_3533].
- H2O + FMN → Phosphate + H+ + Riboflavin in the cytosol. Riboflavin-5-phosphate phosphohydrolase (acid optimum) (EC 3.1.3.2), encoded by G_SO_3435 [SO_3435].
- ATP + Riboflavin → ADP + FMN in the cytosol. ATP:riboflavin 5'-phosphotransferase (EC 2.7.1.26), encoded by G_SO_3533 [SO_3533].
- H2O + FMN → Phosphate + H+ + Riboflavin in the cytosol. Riboflavin-5-phosphate phosphohydrolase (acid optimum) (EC 3.1.3.2), encoded by G_SO_2420 [SO_2420].
- H2O + FAD → AMP + FMN + 2 H+ in the periplasm. FAD nucleotidohydrolase (EC 3.6.1.9), encoded by G_SO_2001 [SO_2001].
- 3 H2O + GTP → PPi + Formate + 3 H+ + 2,5-Diamino-6-(5'-phosphoribosylamino)-4-pyrimidineone in the cytosol. GTP 7 8 8 9 dihydrolase diphosphate forming (EC 3.5.4.25), encoded by G_SO_3467 [SO_3467].
- H2O + H+ + 2,5-Diamino-6-(5'-phosphoribosylamino)-4-pyrimidineone → NH3 + 5-Amino-6--5-phosphoribosylaminouracil in the cytosol. 2 5 Diamino 6 hydroxy 4 5 phosphoribosylamino pyrimidine 2 aminohydrolase (EC 3.5.4.26), encoded by G_SO_3469 [SO_3469].
- NADPH + H+ + 5-Amino-6--5-phosphoribosylaminouracil → NADP + 5-Amino-6--5-phosphoribitylaminouracil in the cytosol. 5_amino_6_5_phosphoribitylaminouracil_NADP_plus__1_oxidoreductase_c0 (reversible) (EC 1.1.1.193), encoded by G_SO_3469 [SO_3469].
- NADP + 5-Amino-6--5-phosphoribitylaminouracil → NADPH + H+ + 5-Amino-6--5-phosphoribosylaminouracil in the cytosol. 5-amino-6-(5-phosphoribitylamino)uracil:NADP+ 1'-oxidoreductase (EC 1.1.1.193), encoded by G_SO_3469 [SO_3469].
- H2O + 5-Amino-6--5-phosphoribitylaminouracil → Phosphate + 4--1-D-Ribitylamino-5-aminouracil in the cytosol. pyrimidine phosphatase (EC 3.1.3.104), encoded by G_SO_4305 [SO_4305].
- 4--1-D-Ribitylamino-5-aminouracil + 3-4-dihydroxy-2-butanone4-phosphate → 2 H2O + Phosphate + H+ + 6-7-Dimethyl-8--1-D-ribityllumazine in the cytosol. 5 amino 6 D ribitylaminouracil butanedionetransferase (EC 2.5.1.9), encoded by G_SO_3466 [SO_3466].
- H+ + 2 6-7-Dimethyl-8--1-D-ribityllumazine → Riboflavin + 4--1-D-Ribitylamino-5-aminouracil in the cytosol. 6 7 Dimethyl 8 1 D ribityllumazine 6 7 dimethyl 8 1 D ribityllumazine 2 3 butanediyltransferase (EC 2.5.1.9), encoded by G_SO_2296 [SO_2296].
- H+ + 2 6-7-Dimethyl-8--1-D-ribityllumazine → Riboflavin + 4--1-D-Ribitylamino-5-aminouracil in the cytosol. 6 7 Dimethyl 8 1 D ribityllumazine 6 7 dimethyl 8 1 D ribityllumazine 2 3 butanediyltransferase (EC 2.5.1.9), encoded by G_SO_3468 [SO_3468].
- 3 H2O + GTP → PPi + Formate + 3 H+ + 2,5-Diamino-6-(5'-phosphoribosylamino)-4-pyrimidineone in the cytosol. GTP 7 8 8 9 dihydrolase diphosphate forming (EC 3.5.4.25), encoded by G_SO_2831 [SO_2831].
- H2O + FMN → Phosphate + H+ + Riboflavin in the extracellular space. Riboflavin-5-phosphate phosphohydrolase (acid optimum) (EC 3.1.3.2), encoded by G_SO_3435 [SO_3435].
- H2O + FMN → Phosphate + H+ + Riboflavin in the extracellular space. Riboflavin-5-phosphate phosphohydrolase (acid optimum) (EC 3.1.3.2), encoded by G_SO_2420 [SO_2420].
- D-Ribulose5-phosphate → Formate + H+ + 3-4-dihydroxy-2-butanone4-phosphate in the cytosol. D ribulose 5 phosphate formate lyase L 3 4 dihydroxybutan 2 one 4 phosphate forming (EC 4.1.99.12), encoded by G_SO_3467 [SO_3467].
- D-Ribulose5-phosphate → Formate + H+ + 3-4-dihydroxy-2-butanone4-phosphate in the cytosol. D ribulose 5 phosphate formate lyase L 3 4 dihydroxybutan 2 one 4 phosphate forming (EC 4.1.99.12), encoded by G_SO_0142 [SO_0142] and G_SO_2831 [SO_2831].
- D-Ribulose5-phosphate → Formate + H+ + 3-4-dihydroxy-2-butanone4-phosphate in the cytosol. D ribulose 5 phosphate formate lyase L 3 4 dihydroxybutan 2 one 4 phosphate forming (EC 4.1.99.12), encoded by G_SO_3467 [SO_3467].